A KEGG organism pathway
Organism: Streptomyces luteireticuli (Prokaryotes > Bacteria > Actinomycetota > Streptomyces)
Projected from a reference pathway through KEGG orthologs, so not all of it need apply to this organism.

[Reaction sequence 1]
(1) Nitrate => Nitrite. Nitrite + Acceptor + H2O <=> Nitrate + Reduced acceptor (R00798, EC 1.7.99.-). Catalysed by assimilatory nitrate reductase electron transfer subunit: AB8735_33960; nitrate reductase / nitrite oxidoreductase, alpha subunit: AB8735_01020, AB8735_01065; nitrate reductase / nitrite oxidoreductase, beta subunit: narH (AB8735_01015), narH (AB8735_01060); assimilatory nitrate reductase catalytic subunit: AB8735_33955; nitrate reductase gamma subunit: narI (AB8735_01005), narI (AB8735_01050). Alternatively: Nitrate + Hydroquinone <=> Nitrite + Quinone + H2O (R09497, EC 1.7.5.1). Catalysed by nitrate reductase / nitrite oxidoreductase, alpha subunit: AB8735_01020, AB8735_01065; nitrate reductase / nitrite oxidoreductase, beta subunit: narH; nitrate reductase gamma subunit: narI.
(2) Nitrite => Ammonia. Ammonia + 3 NAD+ + 2 H2O <=> Nitrite + 3 NADH + 3 H+ (R00787, EC 1.7.1.15). Catalysed by nitrite reductase (NADH) large subunit: nirB (AB8735_33965); nitrite reductase (NADH) small subunit: nirD (AB8735_33970).

The pathway described above: Nitrogen cycle - Streptomyces luteireticuli
KEGG pathway slua01310
Class: Pathway map

[Modules complete in this genome]
Dissimilatory nitrate reduction, nitrate => ammonia (M00530)
